L-isoleucine degradation I in an organism or community that the file does not name
Subsystem of SRR22360819_bin.26 (ParkinsonLab/Chicken_microbiome), a genome-scale metabolic model of an organism or community that the file does not name. It holds 3 reactions and 1 gene.

- 2-Oxoglutarate + L-Leucine <=> L-Glutamate + 4MOP in the cytosol. L-Leucine:2-oxoglutarate aminotransferase (EC 2.6.1.42), encoded by k141_150325_2406_3431.
- 2-Oxoglutarate + L-Valine <=> L-Glutamate + 3-Methyl-2-oxobutanoate in the cytosol. L-Valine:2-oxoglutarate aminotransferase (EC 2.6.1.42), encoded by k141_150325_2406_3431.
- 2-Oxoglutarate + L-Isoleucine <=> L-Glutamate + 3MOP in the cytosol. L-Isoleucine:2-oxoglutarate aminotransferase (EC 2.6.1.42), encoded by k141_150325_2406_3431.